One subsystem of 550.0 (lanl/friendlyNets), a genome-scale metabolic model of Enterobacter cloacae: 17 reactions and 23 genes.
The model file names no subsystems; reactions are grouped by the subsystem or pathway that their identifiers have in BiGG, VMH, KEGG or MetaCyc, so a group may be only a fragment of its pathway.

- 2-Oxoglutarate + L-Tyrosine <-> L-Glutamate + p-hydroxyphenylpyruvate in the cytosol. L-Tyrosine:2-oxoglutarate aminotransferase (EC 2.6.1.1, 2.6.1.5, 2.6.1.57), encoded by UYT26966.1 or UYT29411.1 or UYT28797.1 or UYT29205.1 or UYT28200.1 or UYT27414.1 or UYT27569.1 or UYT28787.1 or UYT29411.1.
- Chorismate -> Pyruvate + 4-Hydroxybenzoate in the cytosol. chorismate pyruvate-lyase (4-hydroxybenzoate-forming) (EC 4.1.3.40), encoded by UYT29462.1.
- Solanesyl diphosphate + 4-Hydroxybenzoate -> Nonaprenyl-4-hydroxybenzoate + PPi + H+ in the cytosol. solanesyl-diphosphate:4-hydroxybenzoate nonaprenyltransferase (EC 2.5.1.39), encoded by UYT29461.1.
- 4-Hydroxybenzoate + Farnesylfarnesylgeraniol -> 3-Octaprenyl-4-hydroxybenzoate + PPi + H+ in the cytosol. all-trans-octaprenyl-diphosphate:4-hydroxybenzoate 3-octaprenyltransferase (EC 2.5.1.-, 2.5.1.39), encoded by UYT29461.1.
- H+ + 3-Octaprenyl-4-hydroxybenzoate -> 2-Octaprenylphenol + CO2 in the cytosol. 3-octaprenyl-4-hydroxybenzoate carboxy-lyase (EC 4.1.1.-), encoded by UYT30821.1.
- NADPH + O2 + H+ + 2-Octaprenylphenol -> 2-Octaprenyl-6-hydroxyphenol + H2O + NADP in the cytosol. rxn03394 (EC 1.14.13.-), encoded by UYT30513.1.
- S-Adenosyl-L-methionine + 2-Octaprenyl-6-hydroxyphenol <-> 2-Octaprenyl-6-methoxyphenol + S-Adenosyl-homocysteine + H+ in the cytosol. S-adenosyl-L-methionine:3-(all-trans-octaprenyl)benzene-1,2-diol 2-O-methyltransferase (EC 2.1.1.222), encoded by UYT26814.1 or UYT26814.1.
- 2-Octaprenyl-3-methyl-5-hydroxy-6-methoxy-1,4-benzoquinone + S-Adenosyl-L-methionine <-> S-Adenosyl-homocysteine + H+ + Ubiquinone-8 in the cytosol. 3-demethylubiquinone-9 3-o-methyltransferase (EC 2.1.1.64), encoded by UYT26814.1 or UYT26814.1.
- NADPH + O2 + 2-Octaprenyl-6-methoxyphenol -> H2O + NADP + H+ + 2-Octaprenyl-6-methoxy-1,4-benzoquinone in the cytosol. rxn03396 (EC 1.14.13.-), encoded by UYT30512.1.
- 2-Octaprenyl-6-methoxy-1,4-benzoquinone + S-Adenosyl-L-methionine -> 2-Octaprenyl-3-methyl-6-methoxy-1,4-benzoquinone + S-Adenosyl-homocysteine + H+ in the cytosol. rxn03397_c0 (EC 2.1.1.201), encoded by UYT29890.1.
- NADPH + O2 + H+ + 2-Octaprenyl-3-methyl-6-methoxy-1,4-benzoquinone -> H2O + NADP + 2-Octaprenyl-3-methyl-5-hydroxy-6-methoxy-1,4-benzoquinone in the cytosol. 2-Octaprenyl-3-methyl-6-methoxy-1,4-benzoquinone ,NADPH2:oxygen oxidoreductase (EC 1.14.13.-), encoded by UYT28468.1.
- Chorismate <-> Isochorismate in the cytosol. Chorismate hydroxymutase (EC 5.4.4.2, 5.4.99.6), encoded by UYT26798.1 or UYT26798.1 or UYT28528.1 or UYT28528.1 or UYT28528.1.
- 2-Oxoglutarate + H+ + Isochorismate -> CO2 + 2-Succinyl-5-enolpyruvyl-6-hydroxy-3-cyclohexene-1-carboxylate in the cytosol. 2-succinyl-5-enolpyruvyl-6-hydroxy-3-cyclohexene-1-carboxylate synthase (EC 2.2.1.9), encoded by UYT26799.1.
- 2-Succinyl-5-enolpyruvyl-6-hydroxy-3-cyclohexene-1-carboxylate -> SHCHC + Pyruvate in the cytosol. 2-succinyl-6-hydroxy-2,4-cyclohexadiene-1-carboxylate synthase (EC 4.2.99.20), encoded by UYT26800.1.
- SHCHC -> H2O + Succinylbenzoate in the cytosol. (1R,6R)-6-hydroxy-2-succinylcyclohexa-2,4-diene-1-carboxylate hydrolyase (2-succinylbenzoate-forming) (EC 4.2.1.113), encoded by UYT26802.1.
- Succinylbenzoate + ATP + CoA -> PPi + AMP + H+ + Succinylbenzoyl-CoA in the cytosol. O-Succinylbenzoate:CoA ligase (AMP-forming) (EC 6.2.1.26), encoded by UYT26803.1.
- H+ + Succinylbenzoyl-CoA -> 1,4-Dihydroxy-2-naphthoyl-CoA + H2O in the cytosol. 4-(2-carboxyphenyl)-4-oxobutanoyl-CoA dehydratase (cyclizing) (EC 4.1.3.36), encoded by UYT26801.1.

Subsystem: Ubiquinone and other terpenoid-quinone biosynthesis